One subsystem of KBase model GCF_000260965.1, a genome-scale metabolic model of Methylophaga frappieri: 12 reactions and 13 genes.
The model file names no subsystems; reactions are grouped by the subsystem or pathway that their identifiers have in BiGG, VMH, KEGG or MetaCyc, so a group may be only a fragment of its pathway.

1. Succinate-semialdehyde:NADP+ oxidoreductase, EC 1.2.1.16, 1.2.1.79
   H2O + NADP + 4-Oxobutanoate → NADPH + Succinate + 2 H+  (cytosol)
   Genes: Q7C_RS03225
   KEGG R00714

2. L-Aspartic acid:oxygen oxidoreductase (deaminating), EC 1.4.3.16, 1.4.3.2
   H2O + O2 + L-Aspartate → NH3 + H2O2 + Oxaloacetate  (cytosol)
   Genes: Q7C_RS02075
   KEGG R00357

3. L-Aspartate:2-oxoglutarate aminotransferase, EC 2.6.1.1
   2-Oxoglutarate + L-Aspartate ⇌ L-Glutamate + Oxaloacetate  (cytosol)
   Genes: Q7C_RS12915 and Q7C_RS00220 and Q7C_RS01750 and Q7C_RS06410
   KEGG R00355

4. L-glutamine:D-fructose-6-phosphate isomerase (deaminating), EC 2.6.1.16
   L-Glutamine + D-fructose-6-phosphate ⇌ L-Glutamate + D-Glucosamine phosphate  (cytosol)
   Genes: Q7C_RS03605
   KEGG R00768

5. L-Glutamate:ammonia ligase (ADP-forming), EC 6.3.1.2
   ATP + NH3 + L-Glutamate → ADP + Phosphate + L-Glutamine + H+  (cytosol)
   Genes: Q7C_RS02830
   KEGG R00253

6. L-Glutamine amidohydrolase, EC 3.5.1.2, 3.5.1.38, 6.3.5.4
   H2O + L-Glutamine → NH3 + L-Glutamate  (cytosol)
   Genes: Q7C_RS02135
   KEGG R00256

7. L-Glutamate:NADP+ oxidoreductase (deaminating), EC 1.4.1.3, 1.4.1.4
   H2O + NADP + L-Glutamate ⇌ NADPH + NH3 + 2-Oxoglutarate + H+  (cytosol)
   Genes: Q7C_RS09150
   KEGG R00248

8. L-Glutamate:NADP+ oxidoreductase (transaminating), EC 1.4.1.13
   NADP + 2 L-Glutamate ⇌ NADPH + 2-Oxoglutarate + L-Glutamine + H+  (cytosol)
   Genes: Q7C_RS02805
   KEGG R00114

9. Succinate-semialdehyde:NAD+ oxidoreductase, EC 1.2.1.16, 1.2.1.24
   H2O + NAD + 4-Oxobutanoate → NADH + Succinate + 2 H+  (cytosol)
   Genes: Q7C_RS03225
   KEGG R00713

10. L-Citrulline:L-aspartate ligase (AMP-forming), EC 6.3.4.5
   ATP + L-Aspartate + Citrulline ⇌ PPi + AMP + 2 H+ + L-Argininosuccinate  (cytosol)
   Genes: Q7C_RS00540
   KEGG R01954

11. 2-(Nomega-L-arginino)succinate arginine-lyase (fumarate-forming), EC 4.3.2.1
   L-Argininosuccinate ⇌ L-Arginine + Fumarate  (cytosol)
   Genes: Q7C_RS08960
   KEGG R01086

12. L-Aspartate:ammonia ligase (AMP-forming), EC 6.3.1.1, 6.3.5.4
   ATP + NH3 + L-Aspartate → PPi + AMP + 2 H+ + L-Asparagine  (cytosol)
   KEGG R00483

Genes: Q7C_RS03225, Q7C_RS02075, Q7C_RS08960, Q7C_RS03605, Q7C_RS02830, Q7C_RS02135, Q7C_RS09150, Q7C_RS12915, Q7C_RS00220, Q7C_RS01750, Q7C_RS06410, Q7C_RS00540, Q7C_RS02805

Subsystem: Alanine, aspartate and glutamate metabolism